One subsystem of AGORA2 Bacillus thuringiensis IBL 200, a genome-scale metabolic model of Bacillus thuringiensis IBL 200, version 2.01: 12 reactions and 28 genes.

1. 3-deoxy-D-arabino-heptulosonate 7-phosphate synthetase, EC 4.1.2.15
   D-Erythrose 4-phosphate + H2O + Phosphoenolpyruvate -> 2-Dehydro-3-deoxy-D-arabino-heptonate 7-phosphate + phosphate  (cytosol)
   Genes: unknown genes and (BTHUR0013_RS22900 or BTHUR0013_RS22895 or BTHUR0013_RS14005)

2. 3-dehydroquinate synthase, EC 4.2.3.4
   2-Dehydro-3-deoxy-D-arabino-heptonate 7-phosphate -> 3-Dehydroquinate + phosphate  (cytosol)
   Genes: BTHUR0013_RS07120

3. 3-dehydroquinate dehydratase, irreversible, EC 4.2.1.10
   3-Dehydroquinate -> 3-Dehydroshikimate + H2O  (cytosol)
   Genes: BTHUR0013_RS20655

4. shikimate dehydrogenase, EC 1.1.1.25
   3-Dehydroshikimate + H+ + NADPH <-> NADP+ + Shikimate  (cytosol)
   Genes: BTHUR0013_RS21130

5. shikimate kinase, EC 2.7.1.71
   ATP + Shikimate -> ADP + H+ + Shikimate 5-phosphate  (cytosol)
   Genes: 527019.3.5439_1.peg

6. 3-phosphoshikimate 1-carboxyvinyltransferase, EC 2.5.1.19
   Phosphoenolpyruvate + Shikimate 5-phosphate <-> 5-O-(1-Carboxyvinyl)-3-phosphoshikimate + phosphate  (cytosol)
   Genes: 527019.3.4080_6.peg

7. chorismate synthase, EC 4.2.3.5
   5-O-(1-Carboxyvinyl)-3-phosphoshikimate -> chorismate + phosphate  (cytosol)
   Genes: 527019.3.2563_9.peg or 527019.3.4077_9.peg

8. chorismate mutase, EC 5.4.99.5
   chorismate -> Prephenate  (cytosol)
   Genes: 527019.3.4076_10.peg or 527019.3.5957_10.peg or 527019.3.5958_10.peg or 527019.3.5959_10.peg

9. L-arogenate:2-oxoglutarate aminotransferase, EC 2.6.1.57
   L-Arogenate + Oxaloacetate <-> L-aspartate + Prephenate  (cytosol)
   Genes: 527019.3.1159_21.peg or 527019.3.2565_17_20.peg or 527019.3.2565_17_20.peg or 527019.3.2623_16_21.peg or 527019.3.2623_16_21.peg or 527019.3.3064_21.peg or 527019.3.3631_21.peg or 527019.3.3658_21.peg or 527019.3.3780_21.peg or 527019.3.3838_21.peg or 527019.3.4078_17_20.peg or 527019.3.4078_17_20.peg or 527019.3.4194_21.peg or 527019.3.5152_21.peg or 527019.3.6150_21.peg

10. prephenate dehydratase, EC 4.2.1.51
   H+ + Prephenate -> CO2 + H2O + keto-phenylpyruvate  (cytosol)
   Genes: 527019.3.5721_13.peg

11. Phenylalanine Transaminase, EC 2.6.1.1, 2.6.1.42, 2.6.1.5, 2.6.1.57, 2.6.1.58, 2.6.1.9
   2-Oxoglutarate + L-phenylalanine <-> L-glutamate + keto-phenylpyruvate  (cytosol)
   Genes: 527019.3.1159_21.peg or 527019.3.2565_17_20.peg or 527019.3.2565_17_20.peg or 527019.3.2623_16_21.peg or 527019.3.2623_16_21.peg or 527019.3.3064_21.peg or 527019.3.3631_21.peg or 527019.3.3658_21.peg or 527019.3.3780_21.peg or 527019.3.3838_21.peg or 527019.3.4078_17_20.peg or 527019.3.4078_17_20.peg or 527019.3.4194_21.peg or 527019.3.5152_21.peg or 527019.3.6150_21.peg

12. Phenylpyruvate:Oxygen Oxidoreductase (Hydroxylating, Decarboxylating), EC 1.13.11.27
   O2 + keto-phenylpyruvate -> 2-Hydroxyphenylacetate + CO2  (cytosol)
   Genes: BTHUR0013_RS01080

Subsystem: Phenylalanine metabolism